Path2Models BMID000000141369: Fructose and mannose metabolism
Organism: Clostridium perfringens (strain SM101 / Type A)
21 reactions and 28 genes.
The model assigns no subsystems; reactions are grouped by the KEGG pathway of their KEGG reaction, so a group may be only a fragment of its pathway. Arrows are two-way because the pipeline did not curate directions.

1. D-fructose-1,6-bisphosphate D-glyceraldehyde-3-phosphate-lyase (glycerone-phosphate-forming) (MNXR2184_i), EC 4.1.2.13
   D-fructofuranose 1,6-bisphosphate(4-) <=> D-glyceraldehyde 3-phosphate + glycerone phosphate  (intracellular)
   Genes: CPR_1350 or MetaCyc_GI76_1363_MONOMER

2. D-glyceraldehyde-3-phosphate aldose-ketose-isomerase (MNXR5115_i), EC 5.3.1.1
   glycerone phosphate <=> D-glyceraldehyde 3-phosphate  (intracellular)
   Genes: CPR_1299 or MetaCyc_GI76_1314_MONOMER

3. D-Fructose 1-phosphate D-glyceraldehyde-3-phosphate-lyase (MNXR2185_i), EC 4.1.2.13
   D-glyceraldehyde + glycerone phosphate <=> D-fructofuranose 1-phosphate(2-)  (intracellular)
   Genes: CPR_1350 or MetaCyc_GI76_1363_MONOMER

4. Protein-N(pai)-phosphohistidine:sugar N(pai)-phosphotransferase (MNXR59461_i), EC 2.7.1.69
   2 H(+) + Protein histidine + D-fructofuranose 1-phosphate(2-) <=> beta-D-fructofuranose + Protein N(pi)-phospho-L-histidine  (intracellular)
   Genes: CPR_0550

5. Protein-N(pai)-phosphohistidine:sugar N(pai)-phosphotransferase (MNXR15097_i), EC 2.7.1.69
   2 H(+) + D-mannopyranose 6-phosphate(2-) + Protein histidine <=> D-mannopyranose + Protein N(pi)-phospho-L-histidine  (intracellular)
   Genes: CPR_0804 or CPR_0805 or CPR_0806

6. ATP:D-mannose 6-phosphotransferase (MNXR2949_i), EC 2.7.1.1, 2.7.1.7
   H(+) + D-mannopyranose 6-phosphate(2-) + ADP <=> D-mannopyranose + ATP  (intracellular)
   Genes: CPR_0804 or CPR_0805 or CPR_0806

7. ATP:D-fructose 6-phosphotransferase (MNXR35952_i), EC 2.7.1.1, 2.7.1.4
   H(+) + ADP + beta-D-fructofuranose 6-phosphate(2-) <=> beta-D-fructofuranose + ATP  (intracellular)
   Genes: CPR_0909 or CPR_1510

8. ATP:D-fructose 1-phosphotransferase (MNXR20480_i), EC 2.7.1.3
   H(+) + ADP + D-fructofuranose 1-phosphate(2-) <=> beta-D-fructofuranose + ATP  (intracellular)
   Genes: CPR_0550

9. ATP:D-fructose-1-phosphate 6-phosphotransferase (MNXR2301_i), EC 2.7.1.56
   H(+) + D-fructofuranose 1,6-bisphosphate(4-) + ADP <=> ATP + D-fructofuranose 1-phosphate(2-)  (intracellular)
   Genes: CPR_0551 or MetaCyc_GI76_568_MONOMER or MetaCyc_GI76_1219_MONOMER

10. ATP:D-fructose-6-phosphate 1-phosphotransferase (MNXR39694_i), EC 2.7.1.11
   H(+) + D-fructofuranose 1,6-bisphosphate(4-) + ADP <=> ATP + beta-D-fructofuranose 6-phosphate(2-)  (intracellular)
   Genes: CPR_0341 or CPR_1203 or CPR_1446 or MetaCyc_GI76_1219_MONOMER or MetaCyc_GI76_360_MONOMER or MetaCyc_GI76_1459_MONOMER

11. D-mannose-6-phosphate aldose-ketose-isomerase (MNXR35641_i), EC 5.3.1.8
   beta-D-fructofuranose 6-phosphate(2-) <=> D-mannopyranose 6-phosphate(2-)  (intracellular)
   Genes: CPR_1205 or MetaCyc_GI76_1221_MONOMER

12. D-mannose 6-phosphate 1,6-phosphomutase (MNXR4351_i), EC 5.4.2.8
   alpha-D-mannose 1-phosphate(2-) <=> D-mannopyranose 6-phosphate(2-)  (intracellular)
   Genes: MetaCyc_GI76_1852_MONOMER

13. D-Fructose-1,6-bisphosphate 1-phosphohydrolase (MNXR39683_i), EC 3.1.3.11
   H2O + D-fructofuranose 1,6-bisphosphate(4-) <=> beta-D-fructofuranose 6-phosphate(2-) + phosphate  (intracellular)
   Genes: CPR_0341 or CPR_1203 or CPR_1446 or MetaCyc_GI76_1553_MONOMER

14. diphosphate:D-fructose-6-phosphate 1-phosphotransferase (MNXR39690_i), EC 2.7.1.90
   H(+) + D-fructofuranose 1,6-bisphosphate(4-) + phosphate <=> diphosphate(3-) + beta-D-fructofuranose 6-phosphate(2-)  (intracellular)
   Genes: CPR_0341 or CPR_1203 or CPR_1446

15. GTP:alpha-D-mannose-1-phosphate guanylyltransferase (MNXR3412_i), EC 2.7.7.13
   H(+) + GTP + alpha-D-mannose 1-phosphate(2-) <=> diphosphate(3-) + GDP-alpha-D-mannose  (intracellular)
   Genes: CPR_2294 or MetaCyc_GI76_2308_MONOMER

16. GDPmannose:mannan 1,4-beta-D-mannosyltransferase (MNXR59204_i), EC 2.4.1.-
   GDP(2-) + 1,4-beta-D-Mannan <=> 1,4-beta-D-Mannan + GDP-alpha-D-mannose  (intracellular)
   Genes: CPR_2042

17. R00887 (MNXR59203_i), EC 2.4.1.-
   mannan + GDP-alpha-D-mannose <=> mannan + GDP(2-)  (intracellular)
   Genes: CPR_2042

18. GDP:D-mannose-1-phosphate guanylyltransferase (MNXR55693_i), EC 2.7.7.22
   H(+) + GDP-alpha-D-mannose + phosphate <=> H(+) + GDP(2-) + alpha-D-mannose 1-phosphate(2-)  (intracellular)
   Genes: CPR_2294 or MetaCyc_GI76_2308_MONOMER

19. GDP-D-mannose:NAD+ 6-oxidoreductase (MNXR6837_i), EC 1.1.1.132
   H2O + 2 NAD(+) + GDP-alpha-D-mannose <=> 3 H(+) + 2 NADH(2-) + GDP-D-mannuronate  (intracellular)
   Genes: MetaCyc_GI76_473_MONOMER

20. R03234 (MNXR59462_i), EC 1.1.1.-
   H(+) + NADPH + L-sorbose 1-phosphate <=> D-glucitol 6-phosphate + NADP(+)  (intracellular)
   Genes: CPR_0842 or CPR_1265

21. R02438 (MNXR15054_i)
   L-rhamnofuranose <=> L-rhamnopyranose  (intracellular)